One subsystem of CS_bin_15_pep (JianfengLiu1/Biohydrogen_GEMs_iMeta), a genome-scale metabolic model of an organism or community that the file does not name: 65 reactions and 12 genes.
The model file names no subsystems; reactions are grouped by the subsystem or pathway that their identifiers have in BiGG, VMH, KEGG or MetaCyc, so a group may be only a fragment of its pathway.

1. 1,2 diacylglycerol transport via flipping (periplasm to cytoplasm, n-C14:0)
   1,2-Diacyl-sn-glycerol (ditetradecanoyl, n-C14:0) [periplasm] => 1,2-Diacyl-sn-glycerol (ditetradecanoyl, n-C14:0) [cytosol]

2. 2-Acyl-sn-glycero-3-phosphoethanolamine (n-C12:0) transporter via facilitated diffusion (periplasm)
   2-Acyl-sn-glycero-3-phosphoethanolamine (n-C12:0) [periplasm] => 2-Acyl-sn-glycero-3-phosphoethanolamine (n-C12:0) [cytosol]

3. 2-Acyl-sn-glycero-3-phosphoethanolamine (n-C14:0) transporter via facilitated diffusion (periplasm)
   2-Acyl-sn-glycero-3-phosphoethanolamine (n-C14:0) [periplasm] => 2-Acyl-sn-glycero-3-phosphoethanolamine (n-C14:0) [cytosol]

4. 2-Acyl-sn-glycero-3-phosphoethanolamine (n-C14:1) transporter via facilitated diffusion (periplasm)
   2-Acyl-sn-glycero-3-phosphoethanolamine (n-C14:1) [periplasm] => 2-Acyl-sn-glycero-3-phosphoethanolamine (n-C14:1) [cytosol]

5. 2-Acyl-sn-glycero-3-phosphoethanolamine (n-C16:0) transporter via facilitated diffusion (periplasm)
   2-Acyl-sn-glycero-3-phosphoethanolamine (n-C16:0) [periplasm] => 2-Acyl-sn-glycero-3-phosphoethanolamine (n-C16:0) [cytosol]

6. 2-Acyl-sn-glycero-3-phosphoethanolamine (n-C16:1) transporter via facilitated diffusion (periplasm)
   2-Acyl-sn-glycero-3-phosphoethanolamine (n-C16:1) [periplasm] => 2-Acyl-sn-glycero-3-phosphoethanolamine (n-C16:1) [cytosol]

7. 2-Acyl-sn-glycero-3-phosphoethanolamine (n-C18:0) transporter via facilitated diffusion (periplasm)
   2-Acyl-sn-glycero-3-phosphoethanolamine (n-C18:0) [periplasm] => 2-Acyl-sn-glycero-3-phosphoethanolamine (n-C18:0) [cytosol]

8. 2-Acyl-sn-glycero-3-phosphoethanolamine (n-C18:1) transporter via facilitated diffusion (periplasm)
   2-Acyl-sn-glycero-3-phosphoethanolamine (n-C18:1) [periplasm] => 2-Acyl-sn-glycero-3-phosphoethanolamine (n-C18:1) [cytosol]

9. 2-Acyl-sn-glycero-3-phosphoglycerol (n-C12:0) transporter via facilitated diffusion (periplasm)
   2-Acyl-sn-glycero-3-phosphoglycerol (n-C12:0) [periplasm] => 2-Acyl-sn-glycero-3-phosphoglycerol (n-C12:0) [cytosol]

10. 2-Acyl-sn-glycero-3-phosphoglycerol (n-C14:0) transporter via facilitated diffusion (periplasm)
   2-Acyl-sn-glycero-3-phosphoglycerol (n-C14:0) [periplasm] => 2-Acyl-sn-glycero-3-phosphoglycerol (n-C14:0) [cytosol]

11. 2-Acyl-sn-glycero-3-phosphoglycerol (n-C14:1) transporter via facilitated diffusion (periplasm)
   2-Acyl-sn-glycero-3-phosphoglycerol (n-C14:1) [periplasm] => 2-Acyl-sn-glycero-3-phosphoglycerol (n-C14:1) [cytosol]

12. 2-Acyl-sn-glycero-3-phosphoglycerol (n-C16:0) transporter via facilitated diffusion (periplasm)
   2-Acyl-sn-glycero-3-phosphoglycerol (n-C16:0) [periplasm] => 2-Acyl-sn-glycero-3-phosphoglycerol (n-C16:0) [cytosol]

13. 2-Acyl-sn-glycero-3-phosphoglycerol (n-C16:1) transporter via facilitated diffusion (periplasm)
   2-Acyl-sn-glycero-3-phosphoglycerol (n-C16:1) [periplasm] => 2-Acyl-sn-glycero-3-phosphoglycerol (n-C16:1) [cytosol]

14. 2-Acyl-sn-glycero-3-phosphoglycerol (n-C18:0) transporter via facilitated diffusion (periplasm)
   2-Acyl-sn-glycero-3-phosphoglycerol (n-C18:0) [periplasm] => 2-Acyl-sn-glycero-3-phosphoglycerol (n-C18:0) [cytosol]

15. 2-Acyl-sn-glycero-3-phosphoglycerol (n-C18:1) transporter via facilitated diffusion (periplasm)
   2-Acyl-sn-glycero-3-phosphoglycerol (n-C18:1) [periplasm] => 2-Acyl-sn-glycero-3-phosphoglycerol (n-C18:1) [cytosol]

16. Acetaldehyde reversible transport (periplasm)
   Acetaldehyde [periplasm] <=> Acetaldehyde [cytosol]
   Genes: none (spontaneous)

17. Adenosine transport in via proton symport (periplasm)
   Adenosine [periplasm] + H+ [periplasm] => Adenosine [cytosol] + H+ [cytosol]
   Genes: CS_bin_15_GM000295

18. D-alanyl-D-alanine (DalaDala) transport via ABC system (periplasm)
   D-Alanyl-D-alanine [periplasm] + ATP [cytosol] + H2O [cytosol] => ADP [cytosol] + D-Alanyl-D-alanine [cytosol] + H+ [cytosol] + Phosphate [cytosol]
   Genes: CS_bin_15_GM000337

19. Cadmium (Cd+2) transport out via proton antiport (periplasm)
   Cadmium [cytosol] + H+ [periplasm] + Potassium [periplasm] => Cadmium [periplasm] + H+ [cytosol] + Potassium [cytosol]
   Genes: CS_bin_15_GM000126

20. CO2 transporter via diffusion (periplasm)
   CO2 [periplasm] <=> CO2 [cytosol]
   Genes: none (spontaneous)

21. Cobalt transport out via proton antiporter (periplasm)
   Co2+ [cytosol] + H+ [periplasm] + Potassium [periplasm] => Co2+ [periplasm] + H+ [cytosol] + Potassium [cytosol]
   Genes: CS_bin_15_GM000126

22. Cytidine transport in via proton symport (periplasm)
   Cytidine [periplasm] + H+ [periplasm] => Cytidine [cytosol] + H+ [cytosol]
   Genes: CS_bin_15_GM000295

23. Co transport via diffusion (periplasm to cytosol)
   Carbon monoxide [periplasm] <=> Carbon monoxide [cytosol]
   Genes: none (spontaneous)

24. Deoxyadenosine transport in via proton symport (periplasm)
   Deoxyadenosine [periplasm] + H+ [periplasm] => Deoxyadenosine [cytosol] + H+ [cytosol]
   Genes: CS_bin_15_GM000295

25. Deoxycytidine transport in via proton symport (periplasm)
   Deoxycytidine [periplasm] + H+ [periplasm] => Deoxycytidine [cytosol] + H+ [cytosol]
   Genes: CS_bin_15_GM000295

26. Deoxyguanosine transport in via proton symport (periplasm)
   Deoxyguanosine [periplasm] + H+ [periplasm] => Deoxyguanosine [cytosol] + H+ [cytosol]
   Genes: CS_bin_15_GM000295

27. Deoxyinosine transport in via proton symport (periplasm)
   Deoxyinosine [periplasm] + H+ [periplasm] => Deoxyinosine [cytosol] + H+ [cytosol]
   Genes: CS_bin_15_GM000295

28. Deoxyuridine transport in via proton symport (periplasm)
   Deoxyuridine [periplasm] + H+ [periplasm] => Deoxyuridine [cytosol] + H+ [cytosol]
   Genes: CS_bin_15_GM000295

29. Formaldehyde transport via diffusion (periplasm)
   Formaldehyde [periplasm] <=> Formaldehyde [cytosol]
   Genes: none (spontaneous)

30. Iron(II) transport out via antiport (periplasm)
   Fe2+ [cytosol] + H+ [periplasm] + Potassium [periplasm] => Fe2+ [periplasm] + H+ [cytosol] + Potassium [cytosol]
   Genes: CS_bin_15_GM000126

31. Glycerol transport via channel (periplasm)
   Glycerol [cytosol] <=> Glycerol [periplasm]
   Genes: none (spontaneous)

32. Guanosine transport in via proton symport (periplasm)
   Guanosine [periplasm] + H+ [periplasm] => Guanosine [cytosol] + H+ [cytosol]
   Genes: CS_bin_15_GM000295

33. Bicarbonate transport (Na/HCO3 cotransport periplasme)
   Bicarbonate [periplasm] + Sodium [periplasm] => Bicarbonate [cytosol] + Sodium [cytosol]
   Genes: CS_bin_15_GM000395

34. H2O transport via diffusion (periplasm)
   H2O [periplasm] <=> H2O [cytosol]
   Genes: CS_bin_15_GM001750 (can also be spontaneous)

35. Na+/myo-inositol symporter (periplasm)
   Myo-Inositol [periplasm] + Sodium [periplasm] => Myo-Inositol [cytosol] + Sodium [cytosol]
   Genes: CS_bin_15_GM000052

36. Inosine transport in via proton symport (periplasm)
   H+ [periplasm] + Inosine [periplasm] => H+ [cytosol] + Inosine [cytosol]
   Genes: CS_bin_15_GM000295

37. L-alanyl-L-glutamate transport in via proton symport (periplasm)
   L-alanine-L-glutamate [periplasm] + H+ [periplasm] => L-alanine-L-glutamate [cytosol] + H+ [cytosol]
   Genes: CS_bin_15_GM001692

38. Ammonia transport out via proton antiport
   H+ [periplasm] + Ammonium [cytosol] => H+ [cytosol] + Ammonium [periplasm]
   Genes: CS_bin_15_GM000008

39. Nickel transport out via antiport (periplasm)
   H+ [periplasm] + Potassium [periplasm] + Nickel [cytosol] => H+ [cytosol] + Potassium [cytosol] + Nickel [periplasm]
   Genes: CS_bin_15_GM000126

40. Phosphatidate transport via ABC system (n-C14:0, periplasm)
   ATP [cytosol] + H2O [cytosol] + 1,2-ditetradecanoyl-sn-glycerol 3-phosphate [cytosol] => ADP [cytosol] + H+ [cytosol] + 1,2-ditetradecanoyl-sn-glycerol 3-phosphate [periplasm] + Phosphate [cytosol]
   Genes: CS_bin_15_GM000745 or CS_bin_15_GM001451

41. Phosphatidylethanolamine transport via ABC system (n-C12:0, periplasm)
   ATP [cytosol] + H2O [cytosol] + Phosphatidylethanolamine (didodecanoyl, n-C12:0) [cytosol] => ADP [cytosol] + H+ [cytosol] + Phosphatidylethanolamine (didodecanoyl, n-C12:0) [periplasm] + Phosphate [cytosol]
   Genes: CS_bin_15_GM000745 or CS_bin_15_GM001451

42. Phosphatidylethanolamine transport via ABC system (n-C14:0, periplasm)
   ATP [cytosol] + H2O [cytosol] + Phosphatidylethanolamine (ditetradecanoyl, n-C14:0) [cytosol] => ADP [cytosol] + H+ [cytosol] + Phosphatidylethanolamine (ditetradecanoyl, n-C14:0) [periplasm] + Phosphate [cytosol]
   Genes: CS_bin_15_GM000745 or CS_bin_15_GM001451

43. Phosphatidylethanolamine transport via ABC system (n-C14:1, periplasm)
   ATP [cytosol] + H2O [cytosol] + Phosphatidylethanolamine (ditetradec-7-enoyl, n-C14:1) [cytosol] => ADP [cytosol] + H+ [cytosol] + Phosphatidylethanolamine (ditetradec-7-enoyl, n-C14:1) [periplasm] + Phosphate [cytosol]
   Genes: CS_bin_15_GM000745 or CS_bin_15_GM001451

44. Phosphatidylethanolamine transport via ABC system (n-C16:0, periplasm)
   ATP [cytosol] + H2O [cytosol] + Phosphatidylethanolamine (dihexadecanoyl, n-C16:0) [cytosol] => ADP [cytosol] + H+ [cytosol] + Phosphatidylethanolamine (dihexadecanoyl, n-C16:0) [periplasm] + Phosphate [cytosol]
   Genes: CS_bin_15_GM000745 or CS_bin_15_GM001451

45. Phosphatidylethanolamine transport via ABC system (n-C16:1, periplasm)
   ATP [cytosol] + H2O [cytosol] + Phosphatidylethanolamine (dihexadec-9enoyl, n-C16:1) [cytosol] => ADP [cytosol] + H+ [cytosol] + Phosphatidylethanolamine (dihexadec-9enoyl, n-C16:1) [periplasm] + Phosphate [cytosol]
   Genes: CS_bin_15_GM000745 or CS_bin_15_GM001451

46. Phosphatidylethanolamine transport via ABC system (n-C18:0, periplasm)
   ATP [cytosol] + H2O [cytosol] + Phosphatidylethanolamine (dioctadecanoyl, n-C18:0) [cytosol] => ADP [cytosol] + H+ [cytosol] + Phosphatidylethanolamine (dioctadecanoyl, n-C18:0) [periplasm] + Phosphate [cytosol]
   Genes: CS_bin_15_GM000745 or CS_bin_15_GM001451

47. Phosphatidylethanolamine transport via ABC system (n-C18:1, periplasm)
   ATP [cytosol] + H2O [cytosol] + Phosphatidylethanolamine (dioctadec-11-enoyl, n-C18:1) [cytosol] => ADP [cytosol] + H+ [cytosol] + Phosphatidylethanolamine (dioctadec-11-enoyl, n-C18:1) [periplasm] + Phosphate [cytosol]
   Genes: CS_bin_15_GM000745 or CS_bin_15_GM001451

48. Phosphatidylglycerol transport via ABC system (n-C12:0, periplasm)
   ATP [cytosol] + H2O [cytosol] + Phosphatidylglycerol (didodecanoyl, n-C12:0) [cytosol] => ADP [cytosol] + H+ [cytosol] + Phosphatidylglycerol (didodecanoyl, n-C12:0) [periplasm] + Phosphate [cytosol]
   Genes: CS_bin_15_GM000745 or CS_bin_15_GM001451

49. Phosphatidylglycerol transport via ABC system (n-C14:0, periplasm)
   ATP [cytosol] + H2O [cytosol] + Phosphatidylglycerol (ditetradecanoyl, n-C14:0) [cytosol] => ADP [cytosol] + H+ [cytosol] + Phosphatidylglycerol (ditetradecanoyl, n-C14:0) [periplasm] + Phosphate [cytosol]
   Genes: CS_bin_15_GM000745 or CS_bin_15_GM001451

50. Phosphatidylglycerol transport via ABC system (n-C14:1, periplasm)
   ATP [cytosol] + H2O [cytosol] + Phosphatidylglycerol (ditetradec-7-enoyl, n-C14:1) [cytosol] => ADP [cytosol] + H+ [cytosol] + Phosphatidylglycerol (ditetradec-7-enoyl, n-C14:1) [periplasm] + Phosphate [cytosol]
   Genes: CS_bin_15_GM000745 or CS_bin_15_GM001451

51. Phosphatidylglycerol transport via ABC system (n-C16:0, periplasm)
   ATP [cytosol] + H2O [cytosol] + Phosphatidylglycerol (dihexadecanoyl, n-C16:0) [cytosol] => ADP [cytosol] + H+ [cytosol] + Phosphatidylglycerol (dihexadecanoyl, n-C16:0) [periplasm] + Phosphate [cytosol]
   Genes: CS_bin_15_GM000745 or CS_bin_15_GM001451

52. Phosphatidylglycerol transport via ABC system (n-C16:1, periplasm)
   ATP [cytosol] + H2O [cytosol] + Phosphatidylglycerol (dihexadec-9-enoyl, n-C16:1) [cytosol] => ADP [cytosol] + H+ [cytosol] + Phosphatidylglycerol (dihexadec-9-enoyl, n-C16:1) [periplasm] + Phosphate [cytosol]
   Genes: CS_bin_15_GM000745 or CS_bin_15_GM001451

53. Phosphatidylglycerol transport via ABC system (n-C18:0, periplasm)
   ATP [cytosol] + H2O [cytosol] + Phosphatidylglycerol (dioctadecanoyl, n-C18:0) [cytosol] => ADP [cytosol] + H+ [cytosol] + Phosphatidylglycerol (dioctadecanoyl, n-C18:0) [periplasm] + Phosphate [cytosol]
   Genes: CS_bin_15_GM000745 or CS_bin_15_GM001451

54. Phosphatidylglycerol transport via ABC system (n-C18:1, periplasm)
   ATP [cytosol] + H2O [cytosol] + Phosphatidylglycerol (dioctadec-11-enoyl, n-C18:1) [cytosol] => ADP [cytosol] + H+ [cytosol] + Phosphatidylglycerol (dioctadec-11-enoyl, n-C18:1) [periplasm] + Phosphate [cytosol]
   Genes: CS_bin_15_GM000745 or CS_bin_15_GM001451

55. Phosphatidylglycerophosphate transport via ABC system (n-C14:0, periplasm)
   ATP [cytosol] + H2O [cytosol] + Phosphatidylglycerophosphate (ditetradecanoyl, n-C14:0) [cytosol] => ADP [cytosol] + H+ [cytosol] + Phosphatidylglycerophosphate (ditetradecanoyl, n-C14:0) [periplasm] + Phosphate [cytosol]
   Genes: CS_bin_15_GM000745 or CS_bin_15_GM001451

56. L-Prolinylglycine (Pro-Gly) transport via ABC system (periplasm)
   ATP [cytosol] + H2O [cytosol] + L-Prolinylglycine [periplasm] => ADP [cytosol] + H+ [cytosol] + Phosphate [cytosol] + L-Prolinylglycine [cytosol]
   Genes: CS_bin_15_GM000337

57. R 3 Hydroxy acid transport diffusion C141   periplasm
   3 hydroxy cis myristol 7 en [periplasm] <=> 3 hydroxy cis myristol 7 en [cytosol]

58. R 3 Hydroxy acid transport diffusion C60   periplasm
   3 hydroxyhexanoic acid [periplasm] <=> 3 hydroxyhexanoic acid [cytosol]

59. Sulfite transport via ABC system (periplasm)
   ATP [cytosol] + H2O [cytosol] + Sulfite [periplasm] => ADP [cytosol] + H+ [cytosol] + Phosphate [cytosol] + Sulfite [cytosol]
   Genes: CS_bin_15_GM001983

60. Thymidine transport in via proton symport (periplasm)
   H+ [periplasm] + Thymidine [periplasm] => H+ [cytosol] + Thymidine [cytosol]
   Genes: CS_bin_15_GM000295

61. Uridine transport in via proton symport (periplasm)
   H+ [periplasm] + Uridine [periplasm] => H+ [cytosol] + Uridine [cytosol]
   Genes: CS_bin_15_GM000295

62. Xanthosine transport via proton symport (periplasm)
   H+ [periplasm] + Xanthosine [periplasm] => H+ [cytosol] + Xanthosine [cytosol]
   Genes: CS_bin_15_GM000295

63. Zinc transport out via antiport (periplasm)
   H+ [periplasm] + Potassium [periplasm] + Zinc [cytosol] => H+ [cytosol] + Potassium [cytosol] + Zinc [periplasm]
   Genes: CS_bin_15_GM000126

64. Glutathione export via ABC system (cytoplasm to periplasm)
   ATP [cytosol] + Reduced glutathione [cytosol] + H2O [cytosol] => ADP [cytosol] + Reduced glutathione [periplasm] + H+ [cytosol] + Phosphate [cytosol]

65. Reduced glutathione via ABC system (periplasm)
   ATP [cytosol] + Reduced glutathione [periplasm] + H2O [cytosol] => ADP [cytosol] + Reduced glutathione [cytosol] + H+ [cytosol] + Phosphate [cytosol]
   Genes: CS_bin_15_GM000337 and CS_bin_15_GM001943

Genes: CS_bin_15_GM000295, CS_bin_15_GM000337, CS_bin_15_GM000126, CS_bin_15_GM001943, CS_bin_15_GM000395, CS_bin_15_GM001750, CS_bin_15_GM000052, CS_bin_15_GM001692, CS_bin_15_GM000008, CS_bin_15_GM000745, CS_bin_15_GM001451, CS_bin_15_GM001983

Subsystem: Transport, Inner Membrane